Bacillota_E_sp_3 (MetabioinfomicsLab/Sanguineti_2025_code): seed.pwy44
Organism: an organism or community that the file does not name
3 reactions and 3 genes.

- L-Histidine → NH3 + Urocanate in the cytosol. L-histidine ammonia-lyase (urocanate-forming) (EC 4.3.1.3), encoded by mca_mca_bin_173119_contig_100275_3478_4965.
- H2O + Urocanate → H+ + 4-Imidazolone-5-propanoate in the cytosol. 4,5-Dihydro-4-oxo-5-imidazolepropanoate hydro-lyase (EC 4.2.1.49), encoded by mca_mca_bin_173119_contig_145960_650_2278.
- H2O + H+ + 4-Imidazolone-5-propanoate → N-Formimino-L-glutamate in the cytosol. 4-imidazolone-5-propanoate amidohydrolase (EC 3.5.2.7), encoded by mca_mca_bin_173119_contig_100275_5043_6242.

Genes: mca_mca_bin_173119_contig_100275_3478_4965, mca_mca_bin_173119_contig_100275_5043_6242, mca_mca_bin_173119_contig_145960_650_2278